One subsystem of 1311.625 (emmamglass/ProbioticsAndWomensHealth), a genome-scale metabolic model of Streptococcus agalactiae: 14 reactions and 20 genes.
The model file names no subsystems; reactions are grouped by the subsystem or pathway that their identifiers have in BiGG, VMH, KEGG or MetaCyc, so a group may be only a fragment of its pathway.
Gene identifiers with a prefix, such as gsr:GS3922_16050, appear to be sequence matches in KEGG and can belong to other species.

1. R06212, EC 2.7.1.69
   Sucrose + Protein N-pros-phosphohistidine <=> 6-Phosphosucrose + Protein histidine  (cytosol)
   Genes: gsr:GS3922_16050 or ceu:A7L45_02215 or sagt:GBSCOH1_1541

2. Beta-Fructofuranosidase, EC 3.2.1.26
   H2O + 6-Phosphosucrose <=> D-glucose-6-phosphate + D-Fructose  (cytosol)
   Genes: sagt:GBSCOH1_1542

3. Protein-N(pai)-phosphohistidine:sugar N(pai)-phosphotransferase, EC 2.7.1.69
   Maltose + Protein N-pros-phosphohistidine <=> maltose-6-phosphate + Protein histidine  (cytosol)
   Genes: sagt:GBSCOH1_1756

4. rxn11965, EC 2.7.1.69
   TRHL + Protein N-pros-phosphohistidine <=> Trehalose 6-phosphate + Protein histidine  (cytosol)
   Genes: san:gbs0189

5. Alpha,Alpha-Trehalose-6-Phosphate Phosphoglucohydrolase, EC 3.2.1.122
   H2O + Trehalose 6-phosphate <=> ALPHA-D-GLUCOSE + 6-O-phosphonato-alpha-D-glucopyranose  (cytosol)
   Genes: sagt:GBSCOH1_0194

6. Isomaltose 6-alpha-D-glucanohydrolase, EC 3.2.1.10
   Brachiose + H2O <=> beta-D-Glucose + ALPHA-D-GLUCOSE  (cytosol)
   Genes: cbe:Cbei_0735

7. Cellobiose Glucohydrolase, EC 3.2.1.21
   CELB + H2O <=> 2 beta-D-Glucose  (cytosol)
   Genes: now:GBF35_11770

8. R06088, EC 3.2.1.20, 3.2.1.26, 3.2.1.48
   H2O + Sucrose <=> FRUCTOSE + ALPHA-D-GLUCOSE  (cytosol)
   Genes: sagt:GBSCOH1_1542

9. Hexokinase, EC 2.7.1.1, 2.7.1.4
   ATP + FRUCTOSE <=> ADP + H+ + 6-O-phosphonato-beta-D-fructofuranose  (cytosol)
   Genes: sag:SAG1689

10. 1,4-alpha-D-Glucan:orthophosphate alpha-D-glucosyltransferase, EC 2.4.1.1
   Amylose + Glucose-1-phosphate <=> Starch + Phosphate  (cytosol)
   Genes: sagt:GBSCOH1_0777 or axl:AXY_17360 or sagt:GBSCOH1_1314 or sag:SAG1438

11. D-Glucoside glucohydrolase, EC 3.2.1.21
   D-Glucoside + H2O <=> ROH + D-Glucose  (cytosol)
   Genes: now:GBF35_11770

12. Adenosine Diphosphate Glucose Pyrophosphorylase, EC 2.7.7.27
   ATP + Glucose-1-phosphate => ADPglucose + PPi  (cytosol)
   Genes: sagt:GBSCOH1_0781 or sagt:GBSCOH1_0779 or sak:SAK_0978

13. Udp-Glucuronate Decarboxylase, EC 4.1.1.35
   H+ + UDPglucuronate => UDP-xylose + CO2  (cytosol)
   Genes: sag:SAG1416

14. beta-D-Glucose 1-phosphate 1,6-phosphomutase, EC 5.4.2.6
   beta-D-Glucose 1-phosphate <=> beta-D-Glucose 6-phosphate  (cytosol)
   Genes: stc:str0379 or hyp:A0257_02635

Subsystem: Starch and sucrose metabolism